One subsystem of AGORA 1.03 Bacteroides sp. 1_1_30, a genome-scale metabolic model of Bacteroides sp. 1_1_30: 13 reactions and 14 genes.

- D-Glycero-D-manno-heptose 1,7-bisphosphate + H2O -> D-Glycero-D-manno-heptose 1-phosphate + phosphate in the cytosol. D-glycero-D-manno-heptose 1,7-bisphosphate phosphatase, encoded by 457387.3.peg.77.
- D-Arabinose 5-phosphate + H2O + Phosphoenolpyruvate <-> 3-Deoxy-D-manno-octulosonate 8-phosphate + phosphate in the cytosol. 3-deoxy-D-manno-octulosonic-acid 8-phosphate synthease, reversible, encoded by 457387.3.peg.5008.
- H2O + 3-Deoxy-D-manno-octulosonate 8-phosphate -> 3-Deoxy-D-manno-2-octulosonate + phosphate in the cytosol. 3-deoxy-manno-octulosonate-8-phosphatase (EC 3.1.3.45), encoded by 457387.3.peg.4332.
- CTP + 3-Deoxy-D-manno-2-octulosonate -> CMP-3-deoxy-D-manno-octulosonate + Diphosphate in the cytosol. 3-deoxy-manno-octulosonate cytidylyltransferase (EC 2.7.7.38), encoded by 457387.3.peg.93.
- CMP-3-deoxy-D-manno-octulosonate + KDO-lipid IV(A) <-> CMP + H+ + KDO(2)-lipid IV(A) in the cytosol. 3-deoxy-D-manno-octulosonic acid transferase, encoded by 457387.3.peg.5084.
- Dodecanoyl-ACP (n-C12:0ACP) + KDO(2)-lipid IV(A) -> acyl carrier protein + KDO(2)-lipid IV(A) with laurate in the cytosol. Endotoxin Synthesis (lauroyl transferase) (EC 2.3.1.241), encoded by 457387.3.peg.1092.
- CMP-3-deoxy-D-manno-octulosonate + 2,3,23-Tetrakis(beta-hydroxymyristoyl)-D-glucosaminyl-1,6-beta-D-glucosamine 1,4-bisphosphate -> CMP + H+ + KDO-lipid IV(A) in the cytosol. 3-deoxy-D-manno-octulosonic acid transferase (EC 2.4.99.12), encoded by 457387.3.peg.5084.
- Sedoheptulose 7-phosphate <-> D-Glycero-D-manno-heptose 7-phosphate in the cytosol. sedoheptulose 7-phosphate isomerase (reversible), encoded by 457387.3.peg.1733 or 457387.3.peg.76.
- dTDP-4-dehydro-6-deoxy-L-mannose(2-) + H+ + NADPH <-> dTDP-L-rhamnose + NADP+ in the cytosol. dTDP-4-dehydrorhamnose reductase, reversible, encoded by 457387.3.peg.4288 or 457387.3.peg.47.
- (R)-3-Hydroxytetradecanoyl-[acyl-carrier protein] + UDP-3-O-(3-hydroxytetradecanoyl)-D-glucosamine -> acyl carrier protein + H+ + UDP-2,3-bis(3-hydroxytetradecanoyl)glucosamine in the cytosol. UDP-3-O-(3-hydroxymyristoyl)glucosamine acyltransferase (EC 2.3.1.191), encoded by 457387.3.peg.4870.
- 2,3-Bis(3-hydroxytetradecanoyl)-beta-D-glucosaminyl 1-phosphate + UDP-2,3-bis(3-hydroxytetradecanoyl)glucosamine -> H+ + Lipid A Disaccharide + UDP in the cytosol. Lipid A disaccaride synthase (EC 2.4.1.182), encoded by 457387.3.peg.1996.
- ATP + Lipid A Disaccharide -> ADP + H+ + 2,3,23-Tetrakis(beta-hydroxymyristoyl)-D-glucosaminyl-1,6-beta-D-glucosamine 1,4-bisphosphate in the cytosol. Tetraacyldisaccharide 4kinase (EC 2.7.1.130), encoded by 457387.3.peg.4478.
- H2O + UDP-2,3-bis(3-hydroxytetradecanoyl)glucosamine -> 2 H+ + 2,3-Bis(3-hydroxytetradecanoyl)-beta-D-glucosaminyl 1-phosphate + UMP in the cytosol. UDP-sugar hydrolase (EC 3.6.1.54), encoded by 457387.3.peg.4525.

Subsystem: Lipopolysaccharide biosynthesis